Lactobacillus delbrueckii subsp. jakobsenii ZN7a-9 = DSM 26046 (Tjmoutinho/Lactobacillus): Naphthalene degradation
Organism: Lactobacillus delbrueckii subsp. jakobsenii
7 reactions and 4 genes.
The model file names no subsystems; reactions are grouped by the subsystem or pathway that their identifiers have in BiGG, VMH, KEGG or MetaCyc, so a group may be only a fragment of its pathway.

reaction | equation | compartment | EC | gene rule | PMID
rxn04723_c: rxn04723 | H2O + NAD + 3-Methylsalicylaldehyde <=> NADH + 2 H+ + 3-Methylsalicylate | cytosol | 1.2.1.- | 1217420_._6_._peg_._1514 | -
rxn04736_c: (2-naphthyl)methanol:NAD+ oxidoreductase | NAD + (2-Naphthyl)methanol <=> NADH + H+ + 2-Naphthaldehyde | cytosol | 1.1.1.1 | 1217420_._6_._peg_._1182 or 1217420_._6_._peg_._1278 or 1217420_._6_._peg_._1815 | -
rxn04737_c: rxn04737 | H2O + NAD + 2-Naphthaldehyde <=> NADH + 2 H+ + 2-Naphthoic acid | cytosol | 1.2.1.- | 1217420_._6_._peg_._1514 | -
rxn02107_c: salicylaldehyde:NAD+ oxidoreductase | H2O + NAD + Salicylaldehyde <=> NADH + 2 H+ + SALC | cytosol | 1.2.1.-, 1.2.1.65 | 1217420_._6_._peg_._1514 | -
rxn04726_c: 1-hydroxymethylnaphthalene:NAD+ oxidoreductase | NAD + 1-Naphthalenemethanol <=> NADH + H+ + 1-Naphthaldehyde | cytosol | 1.1.1.1 | 1217420_._6_._peg_._1182 or 1217420_._6_._peg_._1278 or 1217420_._6_._peg_._1815 | -
rxn04727_c: rxn04727 | H2O + NAD + 1-Naphthaldehyde <=> NADH + 2 H+ + 1-Naphthoic acid | cytosol | 1.2.1.- | 1217420_._6_._peg_._1514 | -
rxn04744_c: rxn04744 | H2O + NAD + 4-Hydroxymethylsalicylaldehyde <=> NADH + 2 H+ + 4-Hydroxymethylsalicylate | cytosol | 1.2.1.- | 1217420_._6_._peg_._1514 | -